A KEGG organism pathway
Organism: Buchnera aphidicola W106 (Myzus persicae) (Prokaryotes > Bacteria > Enterobacteria > Buchnera)
Genes are placed on KEGG's reference pathway by orthology. The organism may not use every step.

## Reaction sequence 1
1. L-Glutamate => N-Acetyl-L-glutamate. Acetyl-CoA + L-Glutamate <=> CoA + N-Acetyl-L-glutamate (R00259, EC 2.3.1.1). Catalysed by amino-acid N-acetyltransferase: arga (BUMPW106_CDS00143).
2. N-Acetyl-L-glutamate => N-Acetyl-L-glutamate 5-phosphate. ATP + N-Acetyl-L-glutamate <=> ADP + N-Acetyl-L-glutamate 5-phosphate (R02649, EC 2.7.2.8). Catalysed by acetylglutamate kinase: argb (BUMPW106_CDS00541).
3. N-Acetyl-L-glutamate 5-phosphate => N-Acetyl-L-glutamate 5-semialdehyde. N-Acetyl-L-glutamate 5-semialdehyde + Orthophosphate + NADP+ <=> N-Acetyl-L-glutamate 5-phosphate + NADPH + H+ (R03443, EC 1.2.1.38). Catalysed by N-acetyl-gamma-glutamyl-phosphate reductase: argc (BUMPW106_CDS00542).
4. N-Acetyl-L-glutamate 5-semialdehyde => N-Acetylornithine. N-Acetylornithine + 2-Oxoglutarate <=> N-Acetyl-L-glutamate 5-semialdehyde + L-Glutamate (R02283, EC 2.6.1.11). Catalysed by acetylornithine/N-succinyldiaminopimelate aminotransferase: argd (BUMPW106_CDS00069).
5. N-Acetylornithine => L-Ornithine. N-Acetylornithine + H2O <=> Acetate + L-Ornithine (R00669, EC 3.5.1.16). Catalysed by acetylornithine deacetylase: arge (BUMPW106_CDS00543).

## Reaction sequence 2
1. 3-Methyl-2-oxobutanoic acid + Acetyl-CoA => alpha-Isopropylmalate. alpha-Isopropylmalate + CoA <=> Acetyl-CoA + 3-Methyl-2-oxobutanoic acid + H2O (R01213, EC 2.3.3.13). Catalysed by 2-isopropylmalate synthase: leuA (BUMPW106pLeu00004).
2. alpha-Isopropylmalate => (2R,3S)-3-Isopropylmalate. alpha-Isopropylmalate <=> 2-Isopropylmaleate + H2O (R03968, EC 4.2.1.33). Catalysed by 3-isopropylmalate/(R)-2-methylmalate dehydratase large subunit: leuC (BUMPW106pLeu00006); 3-isopropylmalate/(R)-2-methylmalate dehydratase small subunit: leuD (BUMPW106pLeu00007). Then: (2R,3S)-3-Isopropylmalate <=> 2-Isopropylmaleate + H2O (R04001, EC 4.2.1.33). Catalysed by 3-isopropylmalate/(R)-2-methylmalate dehydratase large subunit: leuC; 3-isopropylmalate/(R)-2-methylmalate dehydratase small subunit: leuD.
3. (2R,3S)-3-Isopropylmalate => 4-Methyl-2-oxopentanoate. (2R,3S)-3-Isopropylmalate + NAD+ <=> (2S)-2-Isopropyl-3-oxosuccinate + NADH + H+ (R04426, EC 1.1.1.85). Catalysed by 3-isopropylmalate dehydrogenase: leuB (BUMPW106pLeu00005). Then: 4-Methyl-2-oxopentanoate + CO2 <=> (2S)-2-Isopropyl-3-oxosuccinate (R01652). Non-enzymatic.

## Reaction sequence 3 (genes listed for only part of it)
1. Pyruvate => (S)-2-Acetolactate. (S)-2-Acetolactate + CO2 <=> 2 Pyruvate (R00226, EC 2.2.1.6). Catalysed by acetolactate synthase I/II/III large subunit: ilvi (BUMPW106_CDS00368); acetolactate synthase I/III small subunit: ilvh (BUMPW106_CDS00369).
2. (S)-2-Acetolactate <=> 3-Hydroxy-3-methyl-2-oxobutanoic acid (R05071, EC 1.1.1.86). Catalysed by ketol-acid reductoisomerase: ilvc (BUMPW106_CDS00009).
3. 3-Hydroxy-3-methyl-2-oxobutanoic acid => (R)-2,3-Dihydroxy-3-methylbutanoate. (R)-2,3-Dihydroxy-3-methylbutanoate + NADP+ <=> 3-Hydroxy-3-methyl-2-oxobutanoic acid + NADPH + H+ (R04440, EC 1.1.1.86). Catalysed by ketol-acid reductoisomerase: ilvc.
Alternative to steps 2-3: (S)-2-Acetolactate => (R)-2,3-Dihydroxy-3-methylbutanoate. (R)-2,3-Dihydroxy-3-methylbutanoate + NADP+ <=> (S)-2-Acetolactate + NADPH + H+ (R04439, EC 1.1.1.86). Catalysed by ketol-acid reductoisomerase: ilvc.
4. (R)-2,3-Dihydroxy-3-methylbutanoate => 3-Methyl-2-oxobutanoic acid. (R)-2,3-Dihydroxy-3-methylbutanoate <=> 3-Methyl-2-oxobutanoic acid + H2O (R04441, EC 4.2.1.9). Catalysed by dihydroxy-acid dehydratase: ilvd (BUMPW106_CDS00008).
5. 3-Methyl-2-oxobutanoic acid <=> L-Valine. Reaction R01214. No gene is listed for this step.
6. New starting compound: 2-Oxobutanoate => (S)-2-Aceto-2-hydroxybutanoate. Pyruvate + 2-Oxobutanoate <=> (S)-2-Aceto-2-hydroxybutanoate + CO2 (R08648, EC 2.2.1.6). Catalysed by acetolactate synthase I/II/III large subunit: ilvi; acetolactate synthase I/III small subunit: ilvh.
7. (S)-2-Aceto-2-hydroxybutanoate <=> (R)-3-Hydroxy-3-methyl-2-oxopentanoate (R05069, EC 1.1.1.86). Catalysed by ketol-acid reductoisomerase: ilvc.
8. (R)-3-Hydroxy-3-methyl-2-oxopentanoate => (R)-2,3-Dihydroxy-3-methylpentanoate. (R)-2,3-Dihydroxy-3-methylpentanoate + NADP+ <=> (R)-3-Hydroxy-3-methyl-2-oxopentanoate + NADPH + H+ (R05068, EC 1.1.1.86). Catalysed by ketol-acid reductoisomerase: ilvc.
9. (R)-2,3-Dihydroxy-3-methylpentanoate => (S)-3-Methyl-2-oxopentanoic acid. (R)-2,3-Dihydroxy-3-methylpentanoate <=> (S)-3-Methyl-2-oxopentanoic acid + H2O (R05070, EC 4.2.1.9). Catalysed by dihydroxy-acid dehydratase: ilvd.
10. (S)-3-Methyl-2-oxopentanoic acid <=> L-Isoleucine. Reaction R02199. No gene is listed for this step.

## Reaction sequence 4 (genes listed for only part of it)
1. Pyruvate => (R)-2-Methylmalate. Reaction R07399. No gene is listed for this step.
2. (R)-2-Methylmalate => 2-Methylmaleate. (R)-2-Methylmalate <=> 2-Methylmaleate + H2O (R03896, EC 4.2.1.35). Catalysed by 3-isopropylmalate/(R)-2-methylmalate dehydratase large subunit: leuC; 3-isopropylmalate/(R)-2-methylmalate dehydratase small subunit: leuD.
3. 2-Methylmaleate => D-erythro-3-Methylmalate. 2-Methylmaleate + H2O <=> D-erythro-3-Methylmalate (R03898, EC 4.2.1.35). Catalysed by 3-isopropylmalate/(R)-2-methylmalate dehydratase large subunit: leuC; 3-isopropylmalate/(R)-2-methylmalate dehydratase small subunit: leuD.
4. D-erythro-3-Methylmalate => 2-Oxobutanoate. 2-Oxobutanoate + CO2 + NADH + H+ <=> D-erythro-3-Methylmalate + NAD+ (R00994, EC 1.1.1.85). Catalysed by 3-isopropylmalate dehydrogenase: leuB.

## Further reactions
4-Phospho-L-aspartate => L-Aspartate 4-semialdehyde. L-Aspartate 4-semialdehyde + Orthophosphate + NADP+ <=> 4-Phospho-L-aspartate + NADPH + H+ (R02291, EC 1.2.1.11). Catalysed by aspartate-semialdehyde dehydrogenase: asd (BUMPW106_CDS00151).
2-Oxoglutarate => Succinyl-CoA. 2-Oxoglutarate + CoA + NAD+ <=> Succinyl-CoA + CO2 + NADH + H+ (R08549, EC 1.2.1.105). Catalysed by 2-oxoglutarate dehydrogenase E1 component: suca (BUMPW106_CDS00294); dihydrolipoyl dehydrogenase: lpda (BUMPW106_CDS00388); 2-oxoglutarate dehydrogenase E2 component (dihydrolipoamide succinyltransferase): sucb (BUMPW106_CDS00293).
2-Oxoadipate => Glutaryl-CoA. 2-Oxoadipate + CoA + NAD+ <=> Glutaryl-CoA + CO2 + NADH + H+ (R01933, EC 1.2.1.-). Catalysed by dihydrolipoyl dehydrogenase: lpda; 2-oxoglutarate dehydrogenase E2 component (dihydrolipoamide succinyltransferase): sucb.
Pyruvate => Acetyl-CoA. Pyruvate + CoA + NAD+ <=> Acetyl-CoA + CO2 + NADH + H+ (R00209, EC 1.2.1.104). Catalysed by pyruvate dehydrogenase E1 component: acee (BUMPW106_CDS00390); dihydrolipoyl dehydrogenase: lpda; pyruvate dehydrogenase E2 component (dihydrolipoyllysine-residue acetyltransferase): acef (BUMPW106_CDS00389).
3-Methyl-2-oxobutanoic acid => 2-Methylpropanoyl-CoA. 3-Methyl-2-oxobutanoic acid + CoA + NAD+ <=> 2-Methylpropanoyl-CoA + CO2 + NADH + H+ (R01210, EC 1.2.1.25). Catalysed by dihydrolipoyl dehydrogenase: lpda.
(S)-3-Methyl-2-oxopentanoic acid => (S)-2-Methylbutanoyl-CoA. (S)-3-Methyl-2-oxopentanoic acid + CoA + NAD+ <=> (S)-2-Methylbutanoyl-CoA + CO2 + NADH + H+ (R03171, EC 1.2.1.25). Catalysed by dihydrolipoyl dehydrogenase: lpda.
alpha-Isopropylmalate => (2R,3S)-3-Isopropylmalate. (2R,3S)-3-Isopropylmalate <=> alpha-Isopropylmalate (R10170, EC 4.2.1.33). Catalysed by 3-isopropylmalate/(R)-2-methylmalate dehydratase large subunit: leuC; 3-isopropylmalate/(R)-2-methylmalate dehydratase small subunit: leuD.
(2R,3S)-3-Isopropylmalate => 4-Methyl-2-oxopentanoate. (2R,3S)-3-Isopropylmalate + NAD+ <=> 4-Methyl-2-oxopentanoate + CO2 + NADH + H+ (R10052, EC 1.1.1.85). Catalysed by 3-isopropylmalate dehydrogenase: leuB.
4-Methyl-2-oxopentanoate => 3-Methylbutanoyl-CoA. 4-Methyl-2-oxopentanoate + CoA + NAD+ <=> 3-Methylbutanoyl-CoA + CO2 + NADH + H+ (R01651, EC 1.2.1.25). Catalysed by dihydrolipoyl dehydrogenase: lpda.
2-(2'-Methylthio)ethylmalic acid <=> 3-(2'-Methylthio)ethylmalic acid (R08620, EC 4.2.1.170). Catalysed by 3-isopropylmalate/(R)-2-methylmalate dehydratase large subunit: leuC.
2-(3'-Methylthio)propylmalic acid <=> 3-(3'-Methylthio)propylmalic acid (R08624, EC 4.2.1.170). Catalysed by 3-isopropylmalate/(R)-2-methylmalate dehydratase large subunit: leuC.
2-(4'-Methylthio)butylmalic acid <=> 3-(4'-Methylthio)butylmalic acid (R08628, EC 4.2.1.170). Catalysed by 3-isopropylmalate/(R)-2-methylmalate dehydratase large subunit: leuC.
2-(5'-Methylthio)pentylmalic acid <=> 3-(5'-Methylthio)pentylmalic acid (R08634, EC 4.2.1.170). Catalysed by 3-isopropylmalate/(R)-2-methylmalate dehydratase large subunit: leuC.
2-(6'-Methylthio)hexylmalic acid <=> 3-(6'-Methylthio)hexylmalic acid (R08641, EC 4.2.1.170). Catalysed by 3-isopropylmalate/(R)-2-methylmalate dehydratase large subunit: leuC.
2-(7'-Methylthio)heptylmalic acid <=> 3-(7'-Methylthio)heptylmalic acid (R08645, EC 4.2.1.170). Catalysed by 3-isopropylmalate/(R)-2-methylmalate dehydratase large subunit: leuC.

The pathway described above: 2-Oxocarboxylic acid metabolism - Buchnera aphidicola W106 (Myzus persicae)
KEGG pathway bapw01210
Class: Pathway map

2-Oxocarboxylic acids, also called 2-oxo acids and alpha-keto acids, are the most elementary set of metabolites that includes pyruvate (2-oxopropanoate), 2-oxobutanoate, oxaloacetate (2-oxosuccinate) and 2-oxoglutarate. This diagram illustrates the architecture of chain extension and modification reaction modules for 2-oxocarboxylic acids. The chain extension module RM001 is a tricarboxylic pathway where acetyl-CoA derived carbon is used to extend the chain length by one. The chain modification modules RM002 (including RM032) and RM033, together with a reductive amination step (RC00006 or RC00036), generate basic and branched-chain amino acids, respectively. The modification module RM030 is used in the biosynthesis of glucosinolates, a class of plant secondary metabolites, for conversion to oxime followed by addition of thio-glucose moiety. Furthermore, the chain extension from 2-oxoadipate to 2-oxosuberate is followed by coenzyme B biosynthesis in methonogenic archaea.

## Modules complete in this genome
Ornithine biosynthesis, glutamate => ornithine (M00028)
Leucine biosynthesis, 2-oxoisovalerate => 2-oxoisocaproate (M00432)
Pyruvate oxidation, pyruvate => acetyl-CoA (M00307)
